Lactobacillus aviarius strain UMNLAv2 (Tjmoutinho/Lactobacillus): Starch and sucrose metabolism
Organism: Ligilactobacillus aviarius
7 reactions and 6 genes.
The model file names no subsystems; reactions are grouped by the subsystem or pathway that their identifiers have in BiGG, VMH, KEGG or MetaCyc, so a group may be only a fragment of its pathway.

reaction | equation | compartment | EC | gene rule | PMID
alpha,alpha-Trehalose:orthophosphate beta-D-glucosyltransferase | Phosphate + TRHL <-> D-Glucose + beta-D-Glucose 1-phosphate | cytosol | 2.4.1.64 | 1606__SBML_DOT4SBML_DOT__peg_._905 | -
Maltose:phosphate 1-beta-D-glucosyltransferase | Phosphate + Maltose <-> D-Glucose + beta-D-Glucose 1-phosphate | cytosol | 2.4.1.8 | 1606__SBML_DOT4SBML_DOT__peg_._905 | -
alpha,alpha-Trehalose-6-phosphate phosphoglucohydrolase | H2O + Trehalose 6-phosphate <-> D-Glucose + D-glucose-6-phosphate | cytosol | 3.2.1.122, 3.2.1.93 | 1606__SBML_DOT4SBML_DOT__peg_._1462 | -
alpha,alpha-Trehalose glucohydrolase | H2O + TRHL <-> 2 D-Glucose | cytosol | 3.2.1.28 | 1606__SBML_DOT4SBML_DOT__peg_._1205 | -
beta-D-Glucose 1-phosphate 1,6-phosphomutase | beta-D-Glucose 1-phosphate <-> beta-D-Glucose 6-phosphate | cytosol | 5.4.2.6 | 1606__SBML_DOT4SBML_DOT__peg_._904 or 1606__SBML_DOT4SBML_DOT__peg_._904 | -
sucrose:phosphate alpha-D-glucosyltransferase | Phosphate + Sucrose <-> D-Fructose + Glucose-1-phosphate | cytosol | 2.4.1.7 | 1606__SBML_DOT4SBML_DOT__peg_._1386 | -
3-phospho-D-glyceroyl-phosphate:alpha-D-glucose-1-phosphate 6-phosphotransferase | H+ + Glucose-1-phosphate + 1,3-Bisphospho-D-glycerate <-> 3-Phosphoglycerate + alpha-D-glucose-1,6-biphosphate | cytosol | 2.7.1.106 | 1606__SBML_DOT4SBML_DOT__peg_._289 | -